One subsystem of AGORA2 Streptococcus pneumoniae GA18068, a genome-scale metabolic model of Streptococcus pneumoniae GA18068, version 2.01: 8 reactions and 1 gene.

- H2O + Melibiose => D-Galactose + D-glucose in the cytosol. a-galactosidase (melibiose) (EC 3.2.1.22), encoded by CN40_RS12205.
- H2O + Stachyose <=> D-Galactose + Raffinose in the cytosol. a-galactosidase (stachyose) (EC 3.2.1.22), encoded by CN40_RS12205.
- H2O + Raffinose => D-Galactose + Sucrose in the cytosol. Raffinose galactohydrolase (EC 3.2.1.22), encoded by CN40_RS12205.
- H2O + Sucrose => D-Fructose + D-glucose in the cytosol. sucrose hydrolyzing enzyme (EC 3.2.1.26), no gene assigned.
- 29 H2O + Chicory inulin => 29 D-Fructose + D-glucose in the cytosol. Inulin degradation by beta-2->1-fructanase, no gene assigned.
- 2 H2O + Kestose (2 fru, 1 glc inulin-type fructo-oligosaccharide) => 2 D-Fructose + D-glucose in the extracellular space. Beta-2-1 fructan degradation, extracellular (EC 3.2.1.65), no gene assigned.
- 4 H2O + Kestopentaose (4 fru, 1 glc inulin-type fructo-oligosaccharide) => 4 D-Fructose + D-glucose in the extracellular space. Beta-2-1 fructan degradation, extracellular (EC 3.2.1.65), no gene assigned.
- 3 H2O + Kestotetraose (3 fru, 1 glc inulin-type fructo-oligosaccharide) => 3 D-Fructose + D-glucose in the extracellular space. Beta-2-1 fructan degradation, extracellular (EC 3.2.1.65), no gene assigned.

Subsystem: Plant polysaccharide degradation